Transport, extracellular in Homo sapiens
Subsystem of SK_MEL_28_Zielinski_2017_core (PhysiCelldFBA/dfba_sbml_models), a genome-scale metabolic model of Homo sapiens. It holds 38 reactions and 52 genes.
The model file names no subsystems; reactions are grouped by the subsystem or pathway that their identifiers have in BiGG, VMH, KEGG or MetaCyc, so a group may be only a fragment of its pathway.

reaction | equation | compartment | EC | gene rule | PMID
ALAt2r: L-alanine reversible transport via proton symport | L-Alanine [extracellular space] + H+ [extracellular space] ⇌ L-Alanine [cytosol] + H+ [cytosol] | several | - | SLC36A1 | -
ARGt4: L-arginine transport in via sodium symport | L-Arginine [extracellular space] + Sodium [extracellular space] ⇌ L-Arginine [cytosol] + Sodium [cytosol] | several | - | SLC6A14 | -
ASNt4: L-asparagine transport in via sodium symport | L-Asparagine [extracellular space] + Sodium [extracellular space] ⇌ L-Asparagine [cytosol] + Sodium [cytosol] | several | - | SLC6A14 or SLC38A4 or SLC38A2 or SLC38A1 | -
CHOLt4: choline, sodium cotransport | Choline [extracellular space] + Sodium [extracellular space] ⇌ Choline [cytosol] + Sodium [cytosol] | several | - | SLC5A7 | -
CITt4_2: citrate transport via sodium symport | Citrate [extracellular space] + 2 Sodium [extracellular space] ⇌ Citrate [cytosol] + 2 Sodium [cytosol] | several | - | SLC13A2 | -
CO2t: CO2 transporter via diffusion | CO2 [extracellular space] ⇌ CO2 [cytosol] | several | - | - | -
GLNt4: L-glutamine reversible transport via sodium symport | L-Glutamine [extracellular space] + Sodium [extracellular space] → L-Glutamine [cytosol] + Sodium [cytosol] | several | - | SLC6A14 or SLC38A4 or SLC38A2 or SLC38A1 | -
GLYt2r: glycine reversible transport via proton symport | Glycine [extracellular space] + H+ [extracellular space] ⇌ Glycine [cytosol] + H+ [cytosol] | several | - | SLC36A1 | -
GLYt4: glycine transport via sodium symport | Glycine [extracellular space] + Sodium [extracellular space] → Glycine [cytosol] + Sodium [cytosol] | several | - | SLC6A14 or SLC38A4 or SLC38A2 or SLC38A1 | -
H2Ot: H2O transport via diffusion | H2O [extracellular space] ⇌ H2O [cytosol] | several | - | SLC5A1 | -
ILEt4: L-isoleucine transport in via sodium symport | L-Isoleucine [extracellular space] + Sodium [extracellular space] → L-Isoleucine [cytosol] + Sodium [cytosol] | several | - | SLC6A14 | -
L_LACt2r: L-lactate reversible transport via proton symport | H+ [extracellular space] + L-Lactate [extracellular space] ⇌ H+ [cytosol] + L-Lactate [cytosol] | several | - | SLC16A1 or SLC16A7 or SLC16A8 or SLC16A3 | -
LEUt4: L-leucine transport in via sodium symport | L-Leucine [extracellular space] + Sodium [extracellular space] → L-Leucine [cytosol] + Sodium [cytosol] | several | - | SLC6A14 or SLC3A2 or SLC38A4 or SLC38A1 or SLC7A1 or SLC7A2 or SLC7A3 | -
LYSt4: L-lysine transport in via sodium symport | L-Lysine [extracellular space] + Sodium [extracellular space] → L-Lysine [cytosol] + Sodium [cytosol] | several | - | SLC6A14 or SLC22A5 | -
NAt: sodium transport (uniport) | Sodium [extracellular space] → Sodium [cytosol] | several | - | SLC5A3 or SLC5A5 or SLC5A1 | -
NAt3_1: sodium proton antiporter (H:NA is 1:1) | Sodium [cytosol] + H+ [extracellular space] ⇌ H+ [cytosol] + Sodium [extracellular space] | several | - | SLC9A2 or SLC9A3 or SLC9A4 or SLC9A5 or SLC9A1 | -
NKCC2t: Na+-K+-Cl- cotransport (NH4+) | 2 Chloride [extracellular space] + Sodium [extracellular space] + Ammonium [extracellular space] ⇌ 2 Chloride [cytosol] + Sodium [cytosol] + Ammonium [cytosol] | several | - | SLC12A1 or SLC12A2 | -
KCCt: K+-Cl- cotransport | Chloride [extracellular space] + potassium [extracellular space] ⇌ Chloride [cytosol] + potassium [cytosol] | several | - | SLC12A5 or SLC12A4 or SLC12A6 or SLC12A7 | -
NKCCt: Na+-K+-Cl- cotransport | 2 Chloride [extracellular space] + potassium [extracellular space] + Sodium [extracellular space] ⇌ 2 Chloride [cytosol] + potassium [cytosol] + Sodium [cytosol] | several | - | SLC12A1 or SLC12A2 | -
ASPt6: L-aspartate transport via Na, H symport and K antiport | potassium [cytosol] + L-Aspartate [extracellular space] + H+ [extracellular space] + 3 Sodium [extracellular space] → L-Aspartate [cytosol] + H+ [cytosol] + 3 Sodium [cytosol] + potassium [extracellular space] | several | - | SLC1A1 or SLC1A2 or SLC1A3 or SLC1A6 or SLC1A7 | -
ASPte: Diffusion of aspartate into blood | L-Aspartate [cytosol] → L-Aspartate [extracellular space] | several | - | - | -
NaKt: Na+/K+ exchanging ATPase | ATP [cytosol] + H2O [cytosol] + Sodium [cytosol] + potassium [extracellular space] → ADP [cytosol] + H+ [cytosol] + potassium [cytosol] + Phosphate [cytosol] + Sodium [extracellular space] | several | 3.6.3.9 | (ATP1B1 and ATP1A3) or (ATP1A2 and ATP1B4) or (ATP1B3 and ATP1A1) or (ATP1B1 and ATP1A4) or (ATP1B2 and ATP1A3) or (ATP1B2 and ATP1A1) or (ATP1B2 and ATP1A2) or (ATP1B1 and ATP1A1) or (ATP1B4 and ATP1A1) or (ATP1A4 and ATP1B4) or (ATP1B1 and ATP1A2) | -
GLUt6: Glutamate transport via Na, H symport and K antiport | potassium [cytosol] + L-Glutamate [extracellular space] + H+ [extracellular space] + 3 Sodium [extracellular space] → L-Glutamate [cytosol] + H+ [cytosol] + 3 Sodium [cytosol] + potassium [extracellular space] | several | - | SLC1A1 or SLC1A2 or SLC1A3 or SLC1A6 or SLC1A7 | -
GLUVESSEC: L-glutamate secretion via secretory vesicle (ATP driven) | ATP [cytosol] + L-Glutamate [cytosol] + H2O [cytosol] → ADP [cytosol] + H+ [cytosol] + Phosphate [cytosol] + L-Glutamate [extracellular space] | several | 3.6.3.21 | SLC17A6 or SLC17A7 or SLC17A8 | -
O2t: o2 transport (diffusion) | O2 [extracellular space] ⇌ O2 [cytosol] | several | - | - | -
PHEt4: L-phenylalanine transport in via sodium symport | Sodium [extracellular space] + L-Phenylalanine [extracellular space] → Sodium [cytosol] + L-Phenylalanine [cytosol] | several | - | SLC6A14 or SLC38A4 or SLC38A2 or SLC38A1 or SLC7A1 or SLC7A2 or SLC7A3 | -
PIt2m_2: phosphate mitochondrial transport via proton symport | 2 H+ [cytosol] + Phosphate [cytosol] ⇌ 2 H+ [mitochondrion] + Phosphate [mitochondrion] | several | - | - | -
PIt8: phosphate transport in/out via Na+ symporter | 1.5 Sodium [extracellular space] + Phosphate [extracellular space] ⇌ 1.5 Sodium [cytosol] + Phosphate [cytosol] | several | - | SLC20A1 or SLC20A2 | -
PROt2r: L-proline reversible transport via proton symport | H+ [extracellular space] + L-Proline [extracellular space] ⇌ H+ [cytosol] + L-Proline [cytosol] | several | - | SLC36A1 | -
PROt4: Na+/Proline-L symporter | Sodium [extracellular space] + L-Proline [extracellular space] → Sodium [cytosol] + L-Proline [cytosol] | several | - | SLC38A4 or SLC38A2 or SLC38A1 | -
SERt4: L-serine via sodium symport | Sodium [extracellular space] + L-Serine [extracellular space] ⇌ Sodium [cytosol] + L-Serine [cytosol] | several | - | SLC6A14 or SLC38A4 or SLC38A2 or SLC38A1 | -
THRt4: L-threonine  via sodium symport | Sodium [extracellular space] + L-Threonine [extracellular space] → Sodium [cytosol] + L-Threonine [cytosol] | several | - | SLC6A14 or SLC38A2 or SLC38A1 | -
TRPt4: L-tryptophan transport in via sodium symport | Sodium [extracellular space] + L-Tryptophan [extracellular space] → Sodium [cytosol] + L-Tryptophan [cytosol] | several | - | SLC6A14 | -
TYRt4: L-tyrosine transport in via sodium symport | Sodium [extracellular space] + L-Tyrosine [extracellular space] → Sodium [cytosol] + L-Tyrosine [cytosol] | several | - | SLC6A14 | -
UREAt: Urea transport via facilitate diffusion | Urea [extracellular space] ⇌ Urea [cytosol] | several | - | SLC14A1 or SLC14A2 or SLC5A5 or SLC5A1 | -
VALt4: L-valine transport in via sodium symport | Sodium [extracellular space] + L-Valine [extracellular space] → Sodium [cytosol] + L-Valine [cytosol] | several | - | SLC6A14 | -
CLHCO3tex2: chloride transport via bicarbonate countertransport (2:1) | Bicarbonate [cytosol] + 2 Chloride [extracellular space] → 2 Chloride [cytosol] + Bicarbonate [extracellular space] | several | - | SLC26A6 or SLC26A6 or SLC26A6 | -
HCO3_NAt: bicarbonate transport (Na/HCO3 cotransport) | Bicarbonate [extracellular space] + Sodium [extracellular space] ⇌ Bicarbonate [cytosol] + Sodium [cytosol] | several | - | SLC4A7 | -